Valine, leucine, and isoleucine metabolism in Enterococcus faecium UAA911
Subsystem of AGORA2 Enterococcus faecium UAA911, a genome-scale metabolic model of Enterococcus faecium UAA911, version 2.01. It holds 7 reactions and 4 genes.

1. pyruvatethiamin diphosphate acetaldehydetransferase, EC 2.2.1.6
   H+ + Pyruvate + Thiamine diphosphate -> CO2 + Hydroxy ethyl Thiamin diphosphate  (cytosol)
   Genes: SMQ_RS10470 or (SMQ_RS07980 and SMQ_RS07985)
   MetaNetX MNXR73600

2. Isoleucine Transaminase, EC 2.6.1.42
   2-Oxoglutarate + L-isoleucine <-> 3-methyl-2-oxopentanoate + L-glutamate  (cytosol)
   Genes: 1157478.3.1886_18.peg
   Rhea 24804; KEGG R02199; MetaNetX MNXR96228

3. 2-oxoisovalerate dehydrogenase (acylating; 3-methyl-2-oxopentanoate), EC 1.2.1.25
   3-methyl-2-oxopentanoate + CoA + NAD+ -> 2-methylbutanoyl-CoA(4-) + CO2 + NADH  (cytosol)
   MetaNetX MNXR79602

4. Leucine Transaminase, EC 2.6.1.42, 2.6.1.6, 2.6.1.67
   2-Oxoglutarate + L-leucine <-> 4-methyl-2-oxopentanoate + L-glutamate  (cytosol)
   Genes: 1157478.3.1886_18.peg
   Rhea 18324; KEGG R01090; MetaNetX MNXR96229

5. 2-oxoisovalerate dehydrogenase (acylating; 4-methyl-2-oxopentaoate), EC 1.2.1.25
   4-methyl-2-oxopentanoate + CoA + NAD+ <-> CO2 + Isovaleryl-CoA + NADH  (cytosol)
   MetaNetX MNXR3955

6. Valine Transaminase, EC 2.6.1.42, 2.6.1.6
   2-Oxoglutarate + L-valine <-> 3-methyl-2-oxobutanoate + L-glutamate  (cytosol)
   Genes: 1157478.3.1886_18.peg
   KEGG R01214; MetaNetX MNXR96230

7. Lipoamide synthase, EC 1.2.4.1
   S-Acetyldihydrolipoamide + Thiamine diphosphate -> Hydroxy ethyl Thiamin diphosphate + lipoamide  (cytosol)
   Genes: SMQ_RS07980 and SMQ_RS07985
   MetaNetX MNXR79609

Genes: SMQ_RS10470, SMQ_RS07980, SMQ_RS07985, 1157478.3.1886_18.peg